Alanine and aspartate metabolism in Propionibacterium freudenreichii subsp. shermanii CIRM-BIA1
Subsystem of AGORA 1.03 Propionibacterium freudenreichii subsp. shermanii CIRM-BIA1, a genome-scale metabolic model of Propionibacterium freudenreichii subsp. shermanii CIRM-BIA1. It holds 10 reactions and 13 genes.

reaction | equation | compartment | EC | gene rule | PMID
Alanine dehydrogenase (EC 1.4.1.1) | L-alanine + Water + Nicotinamide adenine dinucleotide <-> proton + Nicotinamide adenine dinucleotide - reduced + Ammonium + pyruvate | cytosol | - | g.3231.peg.1773 | -
Alanine Racemase | L-alanine <-> D-alanine | cytosol | 5.1.1.1 | g.3231.peg.599 | -
D-alanine--D-alanine ligase (EC 6.3.2.4) | 2 D-alanine + ATP -> ADP + D-Alanyl-D-alanine + proton + hydrogenphosphate | cytosol | - | g.3231.peg.171 | -
Aspartate-semialdehyde dehydrogenase (EC 1.2.1.11) | 4-Phospho-L-aspartate + proton + Nicotinamide adenine dinucleotide phosphate - reduced -> L-Aspartate 4-semialdehyde + Nicotinamide adenine dinucleotide phosphate + hydrogenphosphate | cytosol | - | - | -
Argininosuccinate Lyase | N(omega)-(L-Arginino)succinate <-> L-argininium(1+) + Fumarate | cytosol | 4.3.2.1 | g.3231.peg.460 or g.3231.peg.1132 | -
argininosuccinate synthase, reversible | L-aspartate(1-) + ATP + L-citrulline <-> AMP + N(omega)-(L-Arginino)succinate + proton + Diphosphate | cytosol | - | g.3231.peg.427 | -
Asparagine Synthase (Glutamine-Hydrolysing) | L-aspartate(1-) + ATP + L-glutamine + Water -> AMP + L-asparagine + L-glutamate(1-) + proton + Diphosphate | cytosol | 6.3.5.4 | g.3231.peg.993 | -
L-Asparagine Amidohydrolase / Cyanoamino Acid Metabolism / Nitrogen Metabolism Ec:3.5.1.1 Ec:3.5.1.38 | L-asparagine + Water -> L-aspartate(1-) + Ammonium | cytosol | - | g.3231.peg.505 | -
L-aspartase | L-aspartate(1-) -> Fumarate + Ammonium | cytosol | 4.3.1.1 | g.3231.peg.994 or g.3231.peg.577 or g.3231.peg.1179 | -
Aspartate Transaminase | 2-Oxoglutarate + L-aspartate(1-) <-> L-glutamate(1-) + Oxaloacetate | cytosol | 2.6.1.1 | g.3231.peg.1790 or g.3231.peg.1242 | -

Genes: g.3231.peg.171, g.3231.peg.1773, g.3231.peg.599, g.3231.peg.460, g.3231.peg.1132, g.3231.peg.427, g.3231.peg.993, g.3231.peg.994, g.3231.peg.577, g.3231.peg.1179, g.3231.peg.1790, g.3231.peg.1242, g.3231.peg.505